AGORA2 Escherichia coli MA6: Xenobiotics metabolism
Organism: Escherichia coli MA6
36 reactions and 40 genes.

1. 2-Aryl-2-methylmalonate carboxy-lyase
   2-Aryl-2-methylmalonate + H+ ⇌ 2-Arylpropionate + CO2  (cytosol)
   Genes: WP_001283490.1 or BE28_RS09030

2. alcophosphamide:NAD+ oxidoreductase
   Aldophosphamide + H+ + NADH ⇌ Alcophosphamide + NAD+  (cytosol)
   Genes: BE28_RS14325 or BE28_RS21680 or BE28_RS15640 or BE28_RS03105 or BE28_RS24200

3. 2-carboxybenzaldehyde dehydrogenase
   H2O + NAD+ + o-Formylbenzoic acid ⇌ 2 H+ + NADH + Phthalate  (cytosol)
   Genes: WP_000799956.1 or BE28_RS04050

4. Cyclohexylamine:oxygen oxidoreductase (deaminating)
   Cyclohexylamine + H2O + O2 → Cyclohexanone + Hydrogen peroxide + Ammonium  (cytosol)
   Genes: BE28_RS08080 or WP_001094279.1

5. (1-Hydroxycyclohexan-1-yl)acetyl-CoA cyclohexanone-lyase
   (1-Hydroxycyclohexan-1-yl)acetyl-CoA ⇌ Acetyl-CoA + Cyclohexanone + H+  (cytosol)
   Genes: WP_001013510.1 or BE28_RS21545

6. cyclohexane-1,2-dione acylhydrolase (decyclizing)
   6-Oxohexanoate + H+ ⇌ Cyclohexan-1,2-dione + H2O  (cytosol)
   Genes: BE28_RS10115

7. cis-2-Chloro-4-carboxymethylenebut-2-en-1,4-olide cis-trans-isomerase
   cis-2-Chlorodienelactone ⇌ trans-2-Chlorodienelactone  (cytosol)
   Genes: WP_001303591.1 or BE28_RS10120

8. cis-3-Chloro-2-propene-1-ol:NAD+ oxidoreductase
   cis-3-Chloro-2-propene-1-ol + NAD+ ⇌ cis-3-Chloroallyl aldehyde + H+ + NADH  (cytosol)
   Genes: BE28_RS24200 or BE28_RS03105 or BE28_RS15640 or BE28_RS21680 or BE28_RS14325

9. Cephalosporin-C acetylhdrolase
   Cephalosporin C + H2O ⇌ Acetate + Deacetylcephalosporin C + H+  (cytosol)
   Genes: WP_072140340.1

10. Dichloromethane chloride-lyase (chloride-hydrolysing)
   Dichloromethane + H2O ⇌ 2 Hydrochloric Acid + formaldehyde  (cytosol)
   Genes: BE28_RS01880 or BE28_RS05730 or WP_000281680.1

11. formaldehyde:NAD+ oxidoreductase (mycothiol-formylating)
   formaldehyde + Mycothiol + NAD+ ⇌ H+ + NADH + S-Formylmycothiol  (cytosol)
   Genes: BE28_RS04050 or WP_000799956.1

12. 5,6-dihydro-5-fluorouracil amidohydrolase
   5,6-Dihydro-5-fluorouracil + H2O ⇌ alpha-Fluoro-beta-ureidopropionic acid + H+  (cytosol)
   Genes: BE28_RS00060

13. 5-deoxy-5-fluorocytidine aminohydrolase
   5-Deoxy-5-fluorocytidine + H2O + H+ ⇌ 5-Deoxy-5-fluorouridine + Ammonium  (cytosol)
   Genes: BE28_RS20645

14. N-Formimino-L-aspartate iminohydrolase
   H2O + N-Formimino-L-aspartate ⇌ N-Formyl-L-aspartate + Ammonium  (cytosol)
   Genes: BE28_RS20710

15. ATP:5-fluorodeoxyuridine 5-phosphotransferase
   5-Fluorodeoxyuridine + ATP ⇌ 5-Fluorodeoxyuridine monophosphate + ADP  (cytosol)
   Genes: WP_001173673.1

16. ATP:5-fluorouridine 5-phosphotransferase
   5-Fluorouridine + ATP ⇌ 5-Fluorouridine monophosphate + ADP  (cytosol)
   Genes: BE28_RS07085 or WP_000808390.1

17. 5-fluorouridine monophosphate:diphosphate phospho-alpha-D-ribosyl-transferase
   5-Fluorouracil + H+ + 5-Phospho-alpha-D-ribose 1-diphosphate ⇌ 5-Fluorouridine monophosphate + Diphosphate  (cytosol)
   Genes: BE28_RS09300 or WP_000334221.1

18. ATP:guanidinoethyyl-methyl-phosphate phosphotransferase
   ATP + Guanidinoethyl methyl phosphate ⇌ ADP + H+ + N-Phosphoguanidinoethyl methyl phosphate  (cytosol)
   Genes: BE28_RS08455 or WP_000529576.1

19. 4-Hydroxybenzoylformate carboxy-lyase
   4-Hydroxybenzoylformate + H+ ⇌ 4-Hydroxybenzaldehyde (iJN746) + CO2  (cytosol)
   Genes: BE28_RS12500

20. Trichloroethanol:NAD+ Oxidoreductase, EC 1.1.1.1
   Chloral Hydrate + H+ + NADH → Trichloroethanol + H2O + NAD+  (cytosol)
   Genes: BE28_RS21680 or BE28_RS14325 or BE28_RS03105 or BE28_RS15640 or BE28_RS24200

21. 4-Hydroxymethylsalicylaldehyde: NAD+ Oxidoreductase
   2-Hydroxy-4-hydroxymethyl-benzaldehyde + H2O + NAD+ ⇌ 4-Hydroxymethylsalicylate + 2 H+ + NADH  (cytosol)
   Genes: WP_000799956.1 or BE28_RS04050

22. 1-Hydroxy-2-naphthaldehyde: NAD+ Oxidoreductase
   1-Hydroxy-2-naphthaldehyde + H2O + NAD+ ⇌ 1-Hydroxy-2-naphthoate + 2 H+ + NADH  (cytosol)
   Genes: BE28_RS04050 or WP_000799956.1

23. 2-hydroxy-6-oxocyclohexane-1-carbonyl-CoA hydrolase (decyclizing)
   6-Oxo-2-hydroxycyclohexane-1-carboxyl-CoA + H2O ⇌ 3-Hydroxypimelyl-CoA + H+  (cytosol)
   Genes: BE28_RS10030 or WP_000419031.1 or BE28_RS21530

24. 4-hydroxy-5-phenyltetrahydro-1,3-oxazin-2-one:NAD+ oxidoreductase
   4-Hydroxy-5-phenyltetrahydro-1,3-oxazin-2-one + NAD+ ⇌ 5-Phenyl-1,3-oxazinane-2,4-dione + H+ + NADH  (cytosol)
   Genes: BE28_RS24200 or BE28_RS03105 or BE28_RS15640 or BE28_RS14325 or BE28_RS21680

25. 3-Isopropylbut-3-enoyl-CoA thioesterase
   3-Isopropylbut-3-enoyl-CoA + H2O ⇌ 3-Isopropylbut-3-enoic acid + CoA + 2 H+  (cytosol)
   Genes: BE28_RS10030 or BE28_RS21530 or WP_000419031.1

26. 2-Ketocyclohexane-1-carboxyl-CoA Hydrolase
   2-Oxocyclohexane-1-carbonyl-CoA + H2O ⇌ 2 H+ + Pimeloyl-CoA  (cytosol)
   Genes: WP_000419031.1 or BE28_RS21530 or BE28_RS10030

27. ATP:5-methyldeoxycytidine-5-phosphate phosphotransferase
   ATP + Deoxy-5-methylcytidylate ⇌ 5-Methyldeoxycytidine diphosphate + ADP  (cytosol)
   Genes: WP_000224573.1

28. 3-Methylsalicylaldehyde: NAD+ Oxidoreductase
   H2O + 2-Hydroxy-3-methylbenzaldehyde + NAD+ ⇌ 3-Methylsalicylate + 2 H+ + NADH  (cytosol)
   Genes: BE28_RS04050 or WP_000799956.1

29. 1-Naphthaldehyde: NAD+ Oxidoreductase
   1-Naphthaldehyde + H2O + NAD+ ⇌ alpha-Naphthoic acid + 2 H+ + NADH  (cytosol)
   Genes: WP_000799956.1 or BE28_RS04050

30. 2-Naphthaldehyde: NAD+ Oxidoreductase
   2-Naphthaldehyde + H2O + NAD+ ⇌ beta-Naphthoic acid + 2 H+ + NADH  (cytosol)
   Genes: WP_000799956.1 or BE28_RS04050

31. Penicillin hydrolase
   H2O + Penicillin ⇌ H+ + Penicilloic acid  (cytosol)
   Genes: BE28_RS00060

32. Penicillin G Hydrolase
   H2O + Penicillin G → Benzylpenicilloic acid + H+  (cytosol)
   Genes: BE28_RS00060

33. 2-phenyl-1,3-propanediol monocarbamate:NAD+ oxidoreductase
   2-Phenyl-1,3-propanediol monocarbamate + NAD+ ⇌ 3-Carbamoyl-2-phenylpropionaldehyde + H+ + NADH  (cytosol)
   Genes: BE28_RS03105 or BE28_RS15640 or BE28_RS21680 or BE28_RS14325 or BE28_RS24200

34. trans-3-Chloro-2-propene-1-ol:NAD+ oxidoreductase
   NAD+ + trans-3-Chloro-2-propene-1-ol ⇌ H+ + NADH + trans-3-Chloroallyl aldehyde  (cytosol)
   Genes: BE28_RS24200 or BE28_RS21680 or BE28_RS14325 or BE28_RS03105 or BE28_RS15640

35. 6-thioinosine 5-monophosphate:NAD+ oxidoreductase
   6-Thioinosine 5-monophosphate + H2O + NAD+ ⇌ 6-Thioxanthine 5-monophosphate + H+ + NADH  (cytosol)
   Genes: WP_001299507.1

36. ATP:viomycin O-phosphotransferase
   ATP + Viomycin ⇌ ADP + H+ + O-Phosphoviomycin  (cytosol)
   Genes: BE28_RS00695 or WP_000002907.1 or WP_000024297.1 or BE28_RS17455